AGORA2 Escherichia coli STEC 7v: Pyrimidine catabolism
Organism: Escherichia coli STEC 7v
12 reactions and 9 genes.

reaction | equation | compartment | EC | gene rule | PMID
Cytosine Deaminase | cytosine + Water + proton -> Ammonium + uracil | cytosol | 3.5.4.1 | ECSTEC7V_RS02135 | -
Pyrimidine-Nucleoside Phosphorylase (Uracil) | hydrogenphosphate + Uridine <-> alpha-D-Ribose 1-phosphate + uracil | cytosol | 2.4.2.2, 2.4.2.3 | ECSTEC7V_RS22670 | -
DUTP Diphosphatase | dUTP + Water -> dUMP + proton + Diphosphate | cytosol | 3.6.1.-, 3.6.1.23, 3.6.1.9 | ECSTEC7V_RS21530 | -
5-Nucleotidase (dUMP) | dUMP + Water -> Deoxyuridine + hydrogenphosphate | cytosol | 3.1.3.5, 3.1.3.89 | (ECSTEC7V_RS23330 or ECSTEC7V_RS02895 or ECSTEC7V_RS23335) or ECSTEC7V_RS16695 | -
5-Methylcytosine aminohydrolase | 5-Methylcytosine + Water + proton -> Ammonium + Thymine | cytosol | 3.5.4.1 | ECSTEC7V_RS02135 | -
Thymidine Phosphorylase | hydrogenphosphate + Thymidine <-> 2-Deoxy-D-ribose 1-phosphate + Thymine | cytosol | 2.4.2.2, 2.4.2.4 | ECSTEC7V_RS25835 | -
5-Nucleotidase (UMP) | Water + UMP -> hydrogenphosphate + Uridine | cytosol | 3.1.3.5 | ECSTEC7V_RS23335 or ECSTEC7V_RS23330 or ECSTEC7V_RS02895 | -
5-Nucleotidase (dCMP) | dCMP + Water -> Deoxycytidine + hydrogenphosphate | cytosol | 3.1.3.5, 3.1.3.89 | ECSTEC7V_RS02895 or ECSTEC7V_RS23330 or ECSTEC7V_RS23335 | -
Deoxycytidine Deaminase | Deoxycytidine + Water + proton -> Deoxyuridine + Ammonium | cytosol | 3.5.4.5 | ECSTEC7V_RS12875 | -
5-Nucleotidase (CMP) | CMP + Water -> Cytidine + hydrogenphosphate | cytosol | 3.1.3.5, 3.1.3.91 | ECSTEC7V_RS23335 or ECSTEC7V_RS02895 or ECSTEC7V_RS23330 | -
Cytidine Deaminase | Cytidine + Water + proton -> Ammonium + Uridine | cytosol | 3.5.4.5 | ECSTEC7V_RS12875 | -
5-Nucleotidase (dTMP) | dTMP + Water -> hydrogenphosphate + Thymidine | cytosol | 3.1.3.35, 3.1.3.5, 3.1.3.89 | ECSTEC7V_RS02895 or ECSTEC7V_RS23330 or ECSTEC7V_RS23335 | -

Genes: ECSTEC7V_RS02135, ECSTEC7V_RS12875, ECSTEC7V_RS21530, ECSTEC7V_RS23330, ECSTEC7V_RS02895, ECSTEC7V_RS23335, ECSTEC7V_RS16695, ECSTEC7V_RS22670, ECSTEC7V_RS25835